Riboflavin metabolism in Prevotella sp. CAG:732
Subsystem of 1262934.0 (lanl/friendlyNets), a genome-scale metabolic model of Prevotella sp. CAG:732. It holds 9 reactions and 5 genes.
The model file names no subsystems; reactions are grouped by the subsystem or pathway that their identifiers have in BiGG, VMH, KEGG or MetaCyc, so a group may be only a fragment of its pathway.

- D-Ribulose5-phosphate => Formate + 3-4-dihydroxy-2-butanone4-phosphate + H+ in the cytosol. D-ribulose 5-phosphate formate-lyase (L-3,4-dihydroxybutan-2-one 4-phosphate-forming) (EC 4.1.99.12), encoded by CDD19521.1.
- 4--1-D-Ribitylamino-5-aminouracil + 3-4-dihydroxy-2-butanone4-phosphate => 6-7-Dimethyl-8--1-D-ribityllumazine + 2 H2O + Phosphate + H+ in the cytosol. 5-amino-6-(D-ribitylamino)uracil butanedionetransferase (EC 2.5.1.78), encoded by CDD20425.1.
- H+ + 2 6-7-Dimethyl-8--1-D-ribityllumazine => Riboflavin + 4--1-D-Ribitylamino-5-aminouracil in the cytosol. 6,7-Dimethyl-8-(1-D-ribityl)lumazine:6,7-dimethyl-8-(1-D-ribityl)lumazine 2,3-butanediyltransferase (EC 2.5.1.9), encoded by CDD18558.1.
- Riboflavin + ATP => FMN + ADP + H+ in the cytosol. ATP:riboflavin 5'-phosphotransferase (EC 2.7.1.26), encoded by CDD20657.1.
- ATP + FMN => PPi + FAD in the cytosol. ATP:FMN adenylyltransferase (EC 2.7.7.2), encoded by CDD20657.1.
- 3 H2O + GTP => 2,5-Diamino-6-(5'-phosphoribosylamino)-4-pyrimidineone + PPi + Formate + 3 H+ in the cytosol. GTP 7,8-8,9-dihydrolase (diphosphate-forming) (EC 3.5.4.25), encoded by CDD19521.1.
- H2O + H+ + 2,5-Diamino-6-(5'-phosphoribosylamino)-4-pyrimidineone => 5-Amino-6--5-phosphoribosylaminouracil + NH3 in the cytosol. 2,5-Diamino-6-hydroxy-4-(5-phosphoribosylamino)-pyrimidine 2-aminohydrolase (EC 3.5.4.26), encoded by CDD20186.1.
- 5-Amino-6--5-phosphoribitylaminouracil + NADP <=> NADPH + H+ + 5-Amino-6--5-phosphoribosylaminouracil in the cytosol. 5-amino-6-(5-phosphoribitylamino)uracil:NADP+ 1'-oxidoreductase (EC 1.1.1.193), encoded by CDD20186.1.
- 2,5-diamino-6-ribitylamino-4(3H)-pyrimidinone 5'-phosphate + H2O + H+ => NH3 + 5-Amino-6--5-phosphoribitylaminouracil in the cytosol. 2,5-diamino-6-ribitylamino-4(3H)-pyrimidinone 5'-phosphate deaminase (EC 3.5.4.-), encoded by CDD20186.1.